2,2'-dihydroxybiphenyl degradation in an organism or community that the file does not name
Subsystem of Andres (Talon-Jost/SynCom), a genome-scale metabolic model of an organism or community that the file does not name. It holds 3 reactions and 1 gene.

1. 4-Oxalocrotonate carboxy-lyase (rxn01894_c0), EC 4.1.1.77
   H+ + 4-Oxalocrotonate → CO2 + Oxopent-4-enoate  (cytosol)
   Genes: gnl_DSMZ_unitig_0_quiver_consensus_4343371_4344039

2. 2-Oxo-5-methyl-cis-muconate carboxy-lyase (rxn03675_c0), EC 4.1.1.77
   H+ + 2-Oxo-5-methyl-cis-muconate → CO2 + 2-Hydroxy-cis-hex-2,4-dienoate  (cytosol)
   Genes: gnl_DSMZ_unitig_0_quiver_consensus_4343371_4344039

3. 4-oxalocrotonate carboxy-lyase (rxn18926_c0), EC 4.1.1.77
   H+ + (2Z)-5-oxohex-2-enedioate → CO2 + 2-keto-4-pentenoate  (cytosol)
   Genes: gnl_DSMZ_unitig_0_quiver_consensus_4343371_4344039